One subsystem of AGORA2 Escherichia coli O104 H4 str 11 4632 C4, a genome-scale metabolic model of Escherichia coli O104 H4 str 11 4632 C4, version 2.01: 17 reactions and 23 genes.

- 6-Phospho-D-galactose ⇌ D-Tagatose 6-phosphate in the cytosol. galactose-6-phosphate isomerase (EC 5.3.1.26), encoded by EUNG_RS01480 or WP_000151732.1.
- Galactitol 1-phosphate + NAD+ ⇌ H+ + NADH + D-Tagatose 6-phosphate in the cytosol. Galactitol-1-phosphate dehydrogenase (EC 1.1.1.251), encoded by (WP_000844245.1 or EUNG_RS14095) or (WP_000844245.1 or EUNG_RS14095).
- D-Galactonate → 2-Dehydro-3-deoxy-D-galactonate + H2O in the cytosol. galactonate dehydratase (EC 4.2.1.6), encoded by EUNG_RS05480 or EUNG_RS05480.
- 2-Dehydro-3-deoxy-D-galactonate + ATP → 2-Dehydro-3-deoxy-D-galactonate 6-phosphate + ADP + H+ in the cytosol. 2-dehydro-3-deoxygalactonokinase (EC 2.7.1.58), encoded by EUNG_RS05470.
- 2-Dehydro-3-deoxy-D-galactonate 6-phosphate ⇌ Glyceraldehyde 3-phosphate + Pyruvate in the cytosol. 2-dehydro-3-deoxy-6-phosphogalactonate aldolase (EC 4.1.2.21), encoded by EUNG_RS05475 or EUNG_RS08935.
- D-Tagatose 1,6-biphosphate ⇌ Dihydroxyacetone phosphate + Glyceraldehyde 3-phosphate in the cytosol. Tagatose-bisphosphate aldolase (EC 4.1.2.40), encoded by EUNG_RS08535.
- Galactitol 1-phosphate + NAD+ ⇌ L-Tagatose 6-phosphate + NADH in the cytosol. galactitol-1-phosphate:NAD+ oxidoreductase, encoded by WP_000844245.1 or EUNG_RS14095.
- 3-Ketolactose + H2O ⇌ 3-Keto-beta-D-galactose + beta D-glucose in the cytosol. 3-Ketolactose galactohydrolase, encoded by EUNG_RS24390.
- H2O + Lactose → D-Galactose + D-glucose in the cytosol. b-galactosidase (EC 3.2.1.23), encoded by EUNG_RS24390 or EUNG_RS24390.
- D-Galactose + H+ + NADH ⇌ galactitol + NAD+ in the cytosol. D-Galactose:NAD+ 1-oxidoreductase, encoded by WP_001058807.1.
- D-Galactose + H+ + NADPH ⇌ galactitol + NADP+ in the cytosol. D-Galactose:NADP+ 1-Oxidoreductase (EC 1.1.1.21), encoded by WP_001058807.1.
- ATP + D-Galactose → ADP + D-galactopyranose 1-phosphate + H+ in the cytosol. Galactokinase (EC 2.7.1.6), encoded by EUNG_RS22555 or WP_000053415.1.
- D-galactopyranose 1-phosphate + H+ + UTP ⇌ Diphosphate + UDP-D-galactose(2-) in the cytosol. Galactose-1-Phosphate Uridylyltransferase (EC 2.7.7.10, 2.7.7.64), encoded by WP_000191531.1 or EUNG_RS22550.
- UDPglucose ⇌ UDP-D-galactose(2-) in the cytosol. UDPglucose 4-Epimerase (EC 5.1.3.2), encoded by WP_001265438.1 or EUNG_RS14315 or EUNG_RS22545.
- D-galactopyranose 1-phosphate + UDPglucose ⇌ D-Glucose 1-phosphate + UDP-D-galactose(2-) in the cytosol. UDPglucose-Hexose-1-Phosphate Uridylyltransferase (EC 2.7.7.12), no gene assigned.
- D-Glucose 1-phosphate + H+ + UTP ⇌ Diphosphate + UDPglucose in the cytosol. UTP-Glucose-1-Phosphate Uridylyltransferase (EC 2.7.7.9), encoded by WP_000718995.1 or WP_000183060.1 or EUNG_RS19310 or EUNG_RS14320.
- 1,4-Lactone + H2O ⇌ 4-Hydroxyacid + H+ in the cytosol. 1,4-Lactone hydroxyacylhydrolase, encoded by WP_000635545.1.

Genes: EUNG_RS05470, EUNG_RS05475, EUNG_RS08935, WP_001058807.1, EUNG_RS01480, WP_000151732.1, EUNG_RS05480, EUNG_RS22555, WP_000053415.1, WP_000191531.1, EUNG_RS22550, WP_000718995.1, WP_000183060.1, EUNG_RS19310, EUNG_RS14320, WP_000844245.1, EUNG_RS14095, EUNG_RS24390, WP_000635545.1, EUNG_RS08535, WP_001265438.1, EUNG_RS14315, EUNG_RS22545

Subsystem: Galactose metabolism